Lactobacillus rhamnosus strain AMC010 (Tjmoutinho/Lactobacillus): Lysine biosynthesis
Organism: Lacticaseibacillus rhamnosus
8 reactions and 7 genes.
The model file names no subsystems; reactions are grouped by the subsystem or pathway that their identifiers have in BiGG, VMH, KEGG or MetaCyc, so a group may be only a fragment of its pathway.

1. Acetyl-L,L-diaminopimelate aminotransferase, EC 2.6.1.-
   2-Oxoglutarate + N-acetyl-LL-2,6-diaminopimelate <=> L-Glutamate + L-2-Acetamido-6-oxopimelate  (cytosol)
   Genes: 47715_._246_._peg_._1928 or 47715_._246_._peg_._3434

2. Acetyl-CoA:L-2,3,4,5-tetrahydrodipicolinate N2-acetyltransferase, EC 2.3.1.89
   H2O + Acetyl-CoA + tetrahydrodipicolinate <=> CoA + L-2-Acetamido-6-oxopimelate  (cytosol)
   Genes: 47715_._246_._peg_._2957 or 47715_._246_._peg_._2958

3. N6-Acetyl-LL-2,6-diaminoheptanedioate amidohydrolase, EC 3.5.1.47
   H2O + N-acetyl-LL-2,6-diaminopimelate <=> Acetate + LL-2,6-Diaminopimelate  (cytosol)
   Genes: 47715_._246_._peg_._2956

4. LL-2,6-Diaminoheptanedioate 2-epimerase, EC 5.1.1.7
   LL-2,6-Diaminopimelate <=> meso-2,6-Diaminopimelate  (cytosol)
   Genes: 47715_._246_._peg_._2962

5. meso-2,6-diaminoheptanedioate carboxy-lyase (L-lysine-forming), EC 4.1.1.20
   H+ + meso-2,6-Diaminopimelate <=> CO2 + L-Lysine  (cytosol)
   Genes: 47715_._246_._peg_._2959

6. UDP-N-acetylmuramoyl-L-alanyl-D-glutamate:(L)-meso-2,6-diaminoheptanedioate gamma-ligase (ADP-forming), EC 6.3.2.13
   ATP + meso-2,6-Diaminopimelate + UDP-N-acetylmuramoyl-L-alanyl-D-glutamate => ADP + Phosphate + H+ + UDP-N-acetylmuramoyl-L-alanyl-D-gamma-glutamyl-meso-2-6-diaminopimelate  (cytosol)

7. UDP-N-acetylmuramoyl-L-alanyl-D-glutamyl-meso-2,6-diaminoheptanedioate:D-alanyl-D-alanine ligase(ADP-forming), EC 6.3.2.10, 6.3.2.15
   ATP + Ala-Ala + UDP-N-acetylmuramoyl-L-alanyl-D-gamma-glutamyl-meso-2-6-diaminopimelate => ADP + Phosphate + H+ + UDP-N-acetylmuramoyl-L-alanyl-D-glutamyl-6-carboxy-L-lysyl-D-alanyl- D-alanine  (cytosol)

8. rxn03012, EC 3.5.99.-
   L-2-Amino-6-oxopimelate => H2O + H+ + tetrahydrodipicolinate  (cytosol)

Genes: 47715_._246_._peg_._1928, 47715_._246_._peg_._3434, 47715_._246_._peg_._2957, 47715_._246_._peg_._2958, 47715_._246_._peg_._2962, 47715_._246_._peg_._2956, 47715_._246_._peg_._2959